lane122s000721_shovill (franciscozorrilla/soil_auxo): Methionine Metabolism
Organism: an organism or community that the file does not name
22 reactions and 15 genes.
The model file names no subsystems; reactions are grouped by the subsystem or pathway that their identifiers have in BiGG, VMH, KEGG or MetaCyc, so a group may be only a fragment of its pathway.

1. 1 2 dihydroxy 3 keto 5 methylthiopentene dioxygenase  2 keto 4 methylthiobutyrate (DKMD2K)
   1 2 dihydroxy 3 keto 5 methylthiopentene + O2 → 2-keto-4-methylthiobutyrate + Formate  (cytosol)
   Genes: contig00145_2

2. Homoserine O-succinyltransferase (HSST), EC 2.3.1.46
   L-Homoserine + Succinyl-CoA → CoA + O-Succinyl-L-homoserine  (cytosol)
   Genes: contig00847_1

3. O-succinylhomoserine lyase (L-cysteine) (SHSL1), EC 2.5.1.48
   L-Cysteine + O-Succinyl-L-homoserine → L-Cystathionine + H+ + Succinate  (cytosol)
   Genes: contig00181_3

4. Cystathionine g lyase (CYSTGL), EC 4.4.1.1
   L-Cystathionine + H2O → 2-Oxobutanoate + L-Cysteine + Ammonium  (cytosol)
   Genes: contig00183_4

5. Cystathionine b-lyase (CYSTL), EC 4.4.1.8
   L-Cystathionine + H2O → L-Homocysteine + Ammonium + Pyruvate  (cytosol)
   Genes: contig00181_2 or contig00246_1

6. Adenosylhomocysteinase (AHCi), EC 3.3.1.1
   S-Adenosyl-L-homocysteine + H2O ⇌ Adenosine + L-Homocysteine  (cytosol)

7. Cystathionine beta synthase (CYSTS), EC 4.2.1.22
   L-Homocysteine + L-Serine → L-Cystathionine + H2O  (cytosol)
   Genes: contig00533_1

8. Homocysteine S-methyltransferase (HCYSMT), EC 2.1.1.10
   S-Adenosyl-L-methionine + L-Homocysteine → S-Adenosyl-L-homocysteine + H+ + L-Methionine  (cytosol)
   Genes: contig00137_3

9. S-adenosylhomocysteine nucleosidase (AHCYSNS), EC 3.2.2.9
   S-Adenosyl-L-homocysteine + H2O → Adenine + S-Ribosyl-L-homocysteine  (cytosol)
   Genes: contig00533_2

10. S-ribosylhomocysteine cleavage enzyme (RHCCE), EC 4.4.1.21
   S-Ribosyl-L-homocysteine → 4,5-dihydroxy-2,3-pentanedione + L-Homocysteine  (cytosol)
   Genes: contig00813_1

11. Homocysteine Methyltransferase (HCYSMT2), EC 2.1.1.10
   L-Homocysteine + S-Methyl-L-methionine → H+ + 2 L-Methionine  (cytosol)
   Genes: contig00137_3

12. Methionine adenosyltransferase (METAT), EC 2.5.1.6
   ATP + H2O + L-Methionine → S-Adenosyl-L-methionine + Phosphate + Diphosphate  (cytosol)
   Genes: contig00428_2

13. Cytosine 5 methyltransferase (CYTOM), EC 2.1.1.37
   S-Adenosyl-L-methionine + Cytosine ⇌ 5-Methylcytosine + S-Adenosyl-L-homocysteine + H+  (cytosol)
   Genes: contig01358_1

14. Methionine oxidation (spontaneous) (METOX1s)
   Hydrogen peroxide + L-Methionine → H2O + L-Methionine Sulfoxide  (cytosol)
   Genes: none (spontaneous)

15. L-methionine-S-oxide reductase (METSOXR1), EC 1.8.4.13, 1.8.4.14
   L-Methionine Sulfoxide + Reduced thioredoxin → H2O + L-Methionine + Oxidized thioredoxin  (cytosol)
   Genes: contig01362_1

16. Methionine oxidation 2 (spontaneous) (METOX2s)
   Hydrogen peroxide + L-Methionine → H2O + L-methionine-R-sulfoxide  (cytosol)
   Genes: none (spontaneous)

17. L-methionine-R-sulfoxide reductase (METSOXR2), EC 1.8.4.14
   L-methionine-R-sulfoxide + Reduced thioredoxin → H2O + L-Methionine + Oxidized thioredoxin  (cytosol)
   Genes: contig01362_1

18. MS_1
   L-Homocysteine + 5 Methyltetrahydropteroyltri L glutamate C25H36N8O12 ⇌ Tetrahydropteroyltri L glutamate C24H34N8O12 + L-Methionine  (cytosol)

19. Methionine synthase (METS), EC 2.1.1.13
   5-Methyltetrahydrofolate + L-Homocysteine → H+ + L-Methionine + 5,6,7,8-Tetrahydrofolate  (cytosol)
   Genes: contig00134_4 or contig00138_6

20. 5 methyltetrahydropteroyltriglutamate homocysteine S methyltransferase (MHPGLUT), EC 2.1.1.14
   L-Homocysteine + 5 Methyltetrahydropteroyltri L glutamate C25H36N8O12 → Tetrahydropteroyltri L glutamate C24H34N8O12 + L-Methionine  (cytosol)
   Genes: contig00138_6

21. O succinylhomoserine lyase  H2S (SHSL2), EC 2.5.1.-, 2.5.1.48
   Hydrogen sulfide + O-Succinyl-L-homoserine ⇌ L-Homocysteine + Succinate + H+  (cytosol)
   Genes: contig00181_3

22. O succinylhomoserine lyase  elimination   reversible (SHSL4r), EC 2.5.1.48, 4.2.99.9
   H2O + O-Succinyl-L-homoserine → 2-Oxobutanoate + H+ + Ammonium + Succinate  (cytosol)
   Genes: contig00181_3